1603886.0 (lanl/friendlyNets): Folate biosynthesis
Organism: Bifidobacterium lemurum
8 reactions and 4 genes.
The model file names no subsystems; reactions are grouped by the subsystem or pathway that their identifiers have in BiGG, VMH, KEGG or MetaCyc, so a group may be only a fragment of its pathway.

- 2,5-Diamino-6-(5'-triphosphoryl-3',4'-trihydroxy-2'-oxopentyl)- amino-4-oxopyrimidine => 7,8-Dihydroneopterin 3'-triphosphate + H2O in the cytosol. 2-Amino-4-hydroxy-6-(erythro-1,2,3-trihydroxypropyl) dihydropteridine triphosphate hydrolase (EC 3.5.4.16), encoded by QOL33842.1.
- 3 H2O + 7,8-Dihydroneopterin 3'-triphosphate => 3 Phosphate + 3 H+ + Dihydroneopterin in the cytosol. 2-Amino-4-hydroxy-6-(erythro-1,2,3-trihydroxypropyl) dihydropteridine triphosphate phosphohydrolase (alkaline optimum) (EC 3.1.3.1), encoded by QOL35375.1.
- Dihydroneopterin <=> Glycolaldehyde + 6-hydroxymethyl dihydropterin in the cytosol. 2-amino-4-hydroxy-6-(D-erythro-1,2,3-trihydroxypropyl)-7,8-dihydropteridine glycolaldehyde-lyase (EC 4.1.2.25), encoded by QOL34650.1.
- ATP + 6-hydroxymethyl dihydropterin => AMP + H+ + 2-Amino-4-hydroxy-6-hydroxymethyl-7-8-dihydropteridinediphosphate in the cytosol. ATP:2-amino-4-hydroxy-6-hydroxymethyl-7,8-dihydropteridine 6'-pyrophosphotransferase (EC 2.7.6.3), encoded by QOL34650.1.
- ABEE + 2-Amino-4-hydroxy-6-hydroxymethyl-7-8-dihydropteridinediphosphate => PPi + H+ + Dihydropteroate in the cytosol. 2-amino-4-hydroxy-6-hydroxymethyl-7,8-dihydropteridine-diphosphate:4-aminobenzoate 2-amino-4-hydroxydihydropteridine-6-methenyltransferase (EC 2.5.1.15), encoded by QOL34650.1.
- ABEE + 6-hydroxymethyl dihydropterin <=> H2O + Dihydropteroate in the cytosol. 2-amino-4-hydroxy-6-hydroxymethyl-7,8-dihydropteridine:4-aminobenzoate 2-amino-4-hydroxydihydropteridine-6-methenyltransferase (EC 2.5.1.15), encoded by QOL34650.1.
- ATP + L-Glutamate + Dihydropteroate => ADP + Phosphate + H+ + Dihydrofolate in the cytosol. 7,8-dihydropteroate:L-glutamate ligase (ADP-forming) (EC 6.3.2.12, 6.3.2.17), encoded by QOL34398.1 and QOL34398.1.
- ATP + L-Glutamate + Tetrahydrofolate => THF-L-glutamate + ADP + Phosphate + H+ in the cytosol. Tetrahydrofolate:L-glutamate gamma-ligase (ADP-forming) (EC 6.3.2.17), encoded by QOL34398.1.